clustergrams (jdtibochab/sensitivityAnalysis): Pantothenate and CoA Biosynthesis
Organism: Saccharomyces cerevisiae S288C
21 reactions and 14 genes.

1. Acyl carrier protein synthase  mitochondrial, EC 3, 3.6.1.-
   CoA + H2O => 2 H+ + Pantetheine 4'-phosphate + Adenosine 3',5'-bisphosphate  (mitochondrion)
   Genes: PPT2 [YPL148C]

2. Panthetheine phosphate adenylyltransferase, EC 2.7.7.3
   ATP + H+ + Pantetheine 4'-phosphate => Dephospho-CoA + Diphosphate  (mitochondrion)

3. Dephospho CoA kinase  mitochondrial, EC 2.7.1.24
   ATP + Dephospho-CoA => ADP + CoA + H+  (mitochondrion)

4. Adenosylmethionine-8-amino-7-oxononanoate transaminase, EC 2.6.1.62
   8-Amino-7-oxononanoate + S-Adenosyl-L-methionine <=> S-Adenosyl-4-methylthio-2-oxobutanoate + 7,8-Diaminononanoate  (cytosol)
   Genes: BIO3 [YNR058W]

5. Dethiobiotin synthase, EC 6.3.3.3
   ATP + CO2 + 7,8-Diaminononanoate <=> ADP + Dethiobiotin + 3 H+ + Phosphate  (cytosol)
   Genes: BIO4 [YNR057C]

6. Biotin synthase, EC 2.8.1.6
   Dethiobiotin + Sulfur <=> Biotin + 2 H+  (cytosol)
   Genes: BIO2 [YGR286C]

7. Biotin acetyl CoA carboxylase ligase, EC 6.2.1.11, 6.3.4.10, 6.3.4.11
   ATP + Biotin + H+ => Diphosphate + Biotinyl 5 AMP  (cytosol)
   Genes: BPL1 [YDL141W]

8. CoA hydrolase  peroxisomal, EC 3, 3.6.1.-
   CoA + H2O => 2 H+ + Pantetheine 4'-phosphate + Adenosine 3',5'-bisphosphate  (peroxisome)
   Genes: PCD1 [YLR151C]

9. 2 dehydropantoate 2 reductase  mitochondrial, EC 1.1.1.169
   2-Dehydropantoate + H+ + NADPH => NADP+ + (R)-Pantoate  (mitochondrion)
   Genes: ILV5 [YLR355C]

10. 3-methyl-2-oxobutanoate hydroxymethyltransferase, EC 2.1.2.11
   3-Methyl-2-oxobutanoate + H2O + 5,10-Methylenetetrahydrofolate => 2-Dehydropantoate + 5,6,7,8-Tetrahydrofolate  (cytosol)
   Genes: ECM31 [YBR176W]

11. 2-dehydropantoate 2-reductase, EC 1.1.1.169
   2-Dehydropantoate + H+ + NADPH => NADP+ + (R)-Pantoate  (cytosol)
   Genes: PAN5 [YHR063C]

12. Pantothenate synthase, EC 6.3.2.1
   Beta-Alanine + ATP + (R)-Pantoate => AMP + H+ + (R)-Pantothenate + Diphosphate  (cytosol)
   Genes: PAN6 [YIL145C]

13. Pantothenate kinase, EC 2.7.1.33
   ATP + (R)-Pantothenate => D-4'-Phosphopantothenate + ADP + H+  (cytosol)
   Genes: CAB1 [YDR531W]

14. Phosphopantothenate-cysteine ligase, EC 6.3.2.5
   D-4'-Phosphopantothenate + CTP + L-Cysteine => N-((R)-4-Phosphopantothenoyl)-L-cysteine + CMP + H+ + Diphosphate  (cytosol)

15. Phosphopantothenoylcysteine decarboxylase, EC 4.1.1.36
   N-((R)-4-Phosphopantothenoyl)-L-cysteine + H+ => CO2 + Pantetheine 4'-phosphate  (cytosol)

16. Pantetheine-phosphate adenylyltransferase, EC 2.7.7.3
   ATP + H+ + Pantetheine 4'-phosphate => Dephospho-CoA + Diphosphate  (cytosol)

17. Dephospho-CoA kinase, EC 2.7.1.24
   ATP + Dephospho-CoA => ADP + CoA + H+  (cytosol)

18. Poylamine oxidase, EC 1.5.3.16
   H2O + O2 + N1 Acetylspermine => N1-Acetylspermidine + Hydrogen peroxide + 3 Aminopropanal  (cytosol)
   Genes: FMS1 [YMR020W]

19. Polyamine oxidase
   N1-Acetylspermidine + H2O + O2 => Hydrogen peroxide + 3 Aminopropanal + N Acetylputrescine  (cytosol)
   Genes: FMS1 [YMR020W]

20. Aldehyde dehydrogenase  3 aminopropanal  NAD, EC 1.2.1, 1.2.1.19, 1.2.1.3
   H2O + NAD+ + 3 Aminopropanal => Beta-Alanine + 2 H+ + NADH  (cytosol)
   Genes: ALD2 [YMR170C] or ALD3 [YMR169C]

21. Poylamine oxidase, EC 1.5.3.16, 1.5.3.17
   H2O + O2 + Spermine => Hydrogen peroxide + Spermidine + 3 Aminopropanal  (cytosol)
   Genes: FMS1 [YMR020W]